SRR9274845.asm1 (Gibbons-Lab/2021_microbiome_course_data): Amino acids and related molecules
Organism: an organism or community that the file does not name
11 reactions and 10 genes.
The model file names no subsystems; reactions are grouped by the subsystem or pathway that their identifiers have in BiGG, VMH, KEGG or MetaCyc, so a group may be only a fragment of its pathway.

- (R)-2,3-Dihydroxy-3-methylpentanoate -> R 2 Oxo 3 methylpentanoate + H2O in the cytosol. Dihydroxy acid dehydratase  2 3 dihydroxy 3 methylpentanoate, encoded by k141_136_93.
- H2O + L-Isoleucine + Nicotinamide adenine dinucleotide <-> R 2 Oxo 3 methylpentanoate + H+ + Nicotinamide adenine dinucleotide - reduced + Ammonium in the cytosol. Isoleucine dehydrogenase (EC 1.4.1.20, 1.4.1.9), no gene assigned.
- L-Glutamine + 5-[(5-phospho-1-deoxyribulos-1-ylamino)methylideneamino]-1-(5-phosphoribosyl)imidazole-4-carboxamide -> 5-Amino-1-(5-Phospho-D-ribosyl)imidazole-4-carboxamide + D-erythro-1-(Imidazol-4-yl)glycerol 3-phosphate + L-Glutamate + H+ in the cytosol. Imidazole glycerol 3 phosphate synthase (EC 2.4.2.-, 4.1.3.-), encoded by k141_107_10 or (k141_107_10 and k141_107_8).
- D-erythro-1-(Imidazol-4-yl)glycerol 3-phosphate -> H2O + 3-(Imidazol-4-yl)-2-oxopropyl phosphate in the cytosol. Imidazoleglycerol phosphate dehydratase (EC 4.2.1.19), encoded by k141_77_24.
- L-Glutamate + 3-(Imidazol-4-yl)-2-oxopropyl phosphate <-> 2-Oxoglutarate + L-Histidinol phosphate in the cytosol. Histidinol phosphate transaminase (EC 2.6.1.9), encoded by k141_77_23.
- 2-Oxoglutarate + L Ornithine -> L-Glutamate 5-semialdehyde + L-Glutamate in the cytosol. Ornithine transaminase (EC 2.6.1.13), encoded by k141_122_19.
- N2-Acetyl-L-ornithine + L-Glutamate <-> N-Acetyl-L-glutamate + L Ornithine in the cytosol. Ornithine transacetylase (EC 2.3.1.35), no gene assigned.
- 4-Imidazolone-5-propanoate + H2O -> N-Formimidoyl-L-glutamate in the cytosol. Imidazolonepropionase (EC 3.5.2.7), encoded by k141_114_71.
- H2O + 1-(5-Phosphoribosyl)-AMP -> 1-(5-Phosphoribosyl)-5-[(5-phosphoribosylamino)methylideneamino]imidazole-4-carboxamide in the cytosol. Phosphoribosyl AMP cyclohydrolase (EC 3.5.4.19), encoded by k141_107_11.
- L-Cysteine + H2O -> Hydrogen sulfide + Ammonium + Pyruvate in the cytosol. Tryptophanase  L cysteine (EC 4.4.1.1, 4.4.1.28, 4.4.1.8), encoded by k141_134_20.
- 2-keto-4-methylthiobutyrate + L-Aspartate -> L-Methionine + Oxaloacetate in the cytosol. 2 keto 4 methylthiobutyrate transamination, encoded by k141_57_49.